# Cardiolipin Biosynthesis CL(8:0/14:0/25:0/a-25:0) (SMP0230313)

Organism: Homo sapiens
Category: Metabolite Pathway / Metabolic

## Description
Cardiolipin (CL) is an important component of the inner mitochondrial membrane where it constitutes about 20% of the total lipid composition. It is essential for the optimal function of numerous enzymes that are involved in mitochondrial energy metabolism (Wikipedia). Cardiolipin biosynthesis occurs mainly in the mitochondria, but there also exists an alternative synthesis route for CDP-diacylglycerol that takes place in the endoplasmic reticulum. This second route may supplement this pathway. All membrane-localized enzymes are coloured dark green in the image. First, dihydroxyacetone phosphate (or glycerone phosphate) from glycolysis is used by the cytosolic enzyme glycerol-3-phosphate dehydrogenase [NAD(+)] to synthesize sn-glycerol 3-phosphate. Second, the mitochondrial outer membrane enzyme glycerol-3-phosphate acyltransferase esterifies an acyl-group to the sn-1 position of sn-glycerol 3-phosphate to form 1-acyl-sn-glycerol 3-phosphate (lysophosphatidic acid or LPA). Third, the enzyme 1-acyl-sn-glycerol-3-phosphate acyltransferase converts LPA into phosphatidic acid (PA or 1,2-diacyl-sn-glycerol 3-phosphate) by esterifying an acyl-group to the sn-2 position of the glycerol backbone. PA is then transferred to the inner mitochondrial membrane to continue cardiolipin synthesis. Fourth, magnesium-dependent phosphatidate cytidylyltransferase catalyzes the conversion of PA into CDP-diacylglycerol. Fifth, CDP-diacylglycerol--glycerol-3-phosphate 3-phosphatidyltransferase synthesizes phosphatidylglycerophosphate (PGP). Sixth, phosphatidylglycerophosphatase and protein-tyrosine phosphatase dephosphorylates PGP to form phosphatidylglycerol (PG). Last, cardiolipin synthase catalyzes the synthesis of cardiolipin by transferring a phosphatidyl group from a second CDP-diacylglycerol to PG. It requires a divalent metal cation cofactor.

## Reactions among these elements
1. Dihydroxyacetone phosphate + NADH => Glycerol 3-phosphate + NAD; catalysed by Glycerol-3-phosphate dehydrogenase [NAD(+)], cytoplasmic (GPD1)
2. Octanoyl-CoA + Glycerol 3-phosphate => Coenzyme A + LysoPA(8:0/0:0); catalysed by Glycerol-3-phosphate acyltransferase (GPAM)
3. LysoPA(8:0/0:0) + Tetradecanoyl-CoA  => Coenzyme A + PA(8:0/14:0); catalysed by 1-Acyl-sn-glycerol-3-phosphate acyltransferase epsilon

## Proteins
Glycerol-3-phosphate dehydrogenase [NAD(+)], cytoplasmic (GPD1, P21695); 1-Acyl-sn-glycerol-3-phosphate acyltransferase epsilon (AGPAT5, Q9NUQ2); Phosphatidate cytidylyltransferase 2 (CDS2, O95674); CDP-diacylglycerol--glycerol-3-phosphate 3-phosphatidyltransferase, mitochondrial (PGS1, Q32NB8); Phosphatidylglycerophosphatase and protein-tyrosine phosphatase 1 (PTPMT1, Q8WUK0); Cardiolipin synthase (CRLS1, Q9UJA2); Glycerol-3-phosphate acyltransferase

## Genes in the diagram
GPAM

## Metabolites
Coenzyme A; Cytidine monophosphate; Cytidine triphosphate; Dihydroxyacetone phosphate; Glycerol 3-phosphate; Hydrogen Ion; LysoPA(8:0/0:0); NAD; NADH; Octanoyl-CoA; PA(8:0/14:0); PG(16:0/16:0); Phosphate; Pyrophosphate; Tetradecanoyl-CoA ; Water

## References
PMID 16678169, PMID 21173190, PMID 22409430, PMID 18238778, PMID 16460752, PMID 24549054, PMID 7772607, PMID 14702039, PMID 17974005